Pseudomonas putida KT2440 (brsynth/rptools): kegg:Microbial metabolism in diverse environments
Organism: Pseudomonas putida KT2440
125 reactions and 153 genes.

1. R1BD00C68, EC 6.4.1.2
   H(+) + malonyl-CoA + ADP + phosphate <=> acetyl-CoA + ATP + hydrogencarbonate  (cytoplasm)
   Genes: ACCA_PSEPK and ACCD_PSEPK and Q88QD5_PSEPK and Q88QD6_PSEPK
   Rhea 11308, 11309; KEGG R00742; MetaNetX MNXR95219

2. R3662C7FC, EC 6.2.1.1
   diphosphate + AMP + acetyl-CoA <=> CoA + acetate + ATP  (cytoplasm)
   Genes: ACSA1_PSEPK or ACSA2_PSEPK
   Rhea 23176, 23177; KEGG R00235; MetaNetX MNXR95413

3. R3E60B554, EC 2.7.2.1, 2.7.2.15
   acetate + ATP <=> acetyl phosphate + ADP  (cytoplasm)
   Rhea 11352, 11353; KEGG R00315; MetaNetX MNXR95269

4. REA1C9317, EC 2.3.1.8
   CoA + acetyl phosphate <=> acetyl-CoA + phosphate  (cytoplasm)
   Genes: PTA_PSEPK
   Rhea 19521, 19522; KEGG R00230; MetaNetX MNXR103319

5. R43732CB3_2, EC 2.3.1.9
   CoA + acetoacetyl-CoA <=> 2 acetyl-CoA  (cytoplasm)
   Genes: Q88L84_PSEPK
   Rhea 21036, 21037; KEGG R00238; MetaNetX MNXR95194

6. R59C3623B, EC 2.3.3.9
   H2O + acetyl-CoA + glyoxylate => H(+) + CoA + (S)-malate  (cytoplasm)
   Genes: MASZ_PSEPK
   Rhea 18181, 18182; KEGG R00472; MetaNetX MNXR101347

7. R29CE564, EC 1.1.1.299, 1.1.1.37
   H(+) + NADH + oxaloacetate <=> NAD(+) + (S)-malate  (cytoplasm)
   Genes: MDH_PSEPK
   Rhea 21432, 21433; KEGG R00342; MetaNetX MNXR101439

8. R15A1E157, EC 1.1.1.21, 1.1.1.90
   3-methylbenzyl alcohol + NAD(+) => H(+) + NADH + m-tolualdehyde  (cytoplasm)
   Genes: pWW0_128
   KEGG R05347; MetaNetX MNXR94914

9. R18BEE766, EC 1.1.1.1, 1.1.1.21, 1.1.1.90
   benzyl alcohol + NAD(+) => H(+) + NADH + benzaldehyde  (cytoplasm)
   Genes: pWW0_128
   KEGG R01487, R01763; MetaNetX MNXR96362

10. R1F6F6102, EC 1.2.1.28, 1.2.1.29
   H2O + benzaldehyde + NAD(+) => 2 H(+) + NADH + benzoate  (cytoplasm)
   Genes: pWW0_131
   Rhea 11840, 11841; KEGG R01419, R01486; MetaNetX MNXR96365

11. R4825A25E, EC 1.14.12.10
   H(+) + NADH + benzoate + O2 => (1R,6S)-1,6-dihydroxycyclohexa-2,4-diene-1-carboxylate + NAD(+)  (cytoplasm)
   Genes: (Q88I38_PSEPK and Q88I39_PSEPK and Q88I40_PSEPK) or (pWW0_100 and pWW0_101 and pWW0_102)
   Rhea 12633, 12634; KEGG R05621; MetaNetX MNXR96359

12. RA166E429, EC 1.3.1.25
   (1R,6S)-1,6-dihydroxycyclohexa-2,4-diene-1-carboxylate + NAD(+) => NADH + CO2 + catechol  (cytoplasm)
   Genes: Q88I37_PSEPK or pWW0_099
   Rhea 11560, 11561; KEGG R00813; MetaNetX MNXR96366

13. R869372A1, EC 1.13.11.2
   catechol + O2 => H(+) + (2Z,4E)-2-hydroxy-6-oxohexa-2,4-dienoate  (cytoplasm)
   Genes: pWW0_097
   Rhea 17337, 17338; KEGG R00816; MetaNetX MNXR96456

14. RA3649C8D, EC 1.2.1.85
   (2Z,4E)-2-hydroxy-6-oxohexa-2,4-dienoate + H2O + NAD(+) => 2 H(+) + NADH + (2Z,4E)-2-hydroxyhexa-2,4-dienedioate  (cytoplasm)
   Genes: pWW0_096
   Rhea 34219, 34220; KEGG R02762; MetaNetX MNXR126712

15. R6F49BE98, EC 5.3.2.6
   (2Z,4E)-2-hydroxyhexa-2,4-dienedioate <=> (Z)-5-oxohex-2-enedioate  (cytoplasm)
   Genes: pWW0_090
   Rhea 32211, 32212; KEGG R03966; MetaNetX MNXR126540

16. RA81641DE, EC 1.13.11.1
   catechol + O2 => 2 H(+) + cis,cis-muconate  (cytoplasm)
   Genes: Q88GK8_PSEPK or Q88I35_PSEPK
   Rhea 23852, 23853; KEGG R00817; MetaNetX MNXR96458

17. R259D89AB, EC 1.1.1.28
   H(+) + NADH + pyruvate <=> (R)-lactate + NAD(+)  (cytoplasm)
   Genes: Q88MC4_PSEPK
   Rhea 16369, 16370; KEGG R00704; MetaNetX MNXR101037

18. R45EEEF4C, EC 1.2.1.67
   H2O + 4-hydroxy 3-methoxybenzaldehyde + NAD(+) => 2 H(+) + NADH + vanillate  (cytoplasm)
   Genes: Q88HJ9_PSEPK
   Rhea 13309, 13310; KEGG R05699; MetaNetX MNXR105208

19. R3D1CB9F4, EC 1.14.13.82
   H(+) + NADH + O2 + vanillate => H2O + 3,4-dihydroxybenzoate + formaldehyde + NAD(+)  (cytoplasm)
   Genes: Q88GI5_PSEPK and Q88GI6_PSEPK
   Rhea 13021, 13022; KEGG R05274; MetaNetX MNXR105212

20. RBC807C86, EC 1.13.11.3
   3,4-dihydroxybenzoate + O2 => 2 H(+) + 3-carboxy-cis,cis-muconate  (cytoplasm)
   Genes: Q88E12_PSEPK and Q88E13_PSEPK
   Rhea 10084, 10085; KEGG R01631; MetaNetX MNXR102399

21. RF7405A4, EC 5.5.1.2
   H(+) + 3-carboxy-cis,cis-muconate => 2-(carboxymethyl)-5-oxo-2,5-dihydro-2-furoate  (cytoplasm)
   Genes: Q88N37_PSEPK
   Rhea 23656, 23657; KEGG R03307; MetaNetX MNXR101765

22. R3D7A20E4, EC 4.1.1.44
   H(+) + 2-(carboxymethyl)-5-oxo-2,5-dihydro-2-furoate => CO2 + (4,5-dihydro-5-oxofuran-2-yl)-acetate  (cytoplasm)
   Genes: Q88N35_PSEPK
   KEGG R03470; MetaNetX MNXR94999

23. R8918A789, EC 3.1.1.24
   H2O + (4,5-dihydro-5-oxofuran-2-yl)-acetate => H(+) + 3-oxoadipate  (cytoplasm)
   Genes: Q88N36_PSEPK
   Rhea 10184, 10185; KEGG R02991; MetaNetX MNXR102247

24. RF09BEF23, EC 2.8.3.6
   3-oxoadipate + succinyl-CoA => 3-oxoadipyl-CoA + succinate  (cytoplasm)
   Genes: PCAJ_PSEPK and Q88FX5_PSEPK
   Rhea 12048, 12049; KEGG R02990; MetaNetX MNXR94940

25. R7F3F9CD7, EC 2.3.1.16, 2.3.1.174
   CoA + 3-oxoadipyl-CoA => acetyl-CoA + succinyl-CoA  (cytoplasm)
   Genes: Q88HS3_PSEPK or Q88N39_PSEPK
   Rhea 19481, 19482; KEGG R00829; MetaNetX MNXR94967

26. R5F46211E, EC 2.3.1.30
   CoA + O-acetyl-L-serine <=> acetyl-CoA + L-serine  (cytoplasm)
   Genes: Q88PL0_PSEPK
   Rhea 24560, 24561; KEGG R00586; MetaNetX MNXR104275

27. R60B0BE3, EC 1.2.1.10
   CoA + acetaldehyde + NAD(+) <=> H(+) + NADH + acetyl-CoA  (cytoplasm)
   Genes: pWW0_093
   Rhea 23288, 23289; KEGG R00228; MetaNetX MNXR95210

28. RFA5C4F15, EC 2.3.3.1, 2.3.3.16, 2.3.3.3
   H2O + acetyl-CoA + oxaloacetate => H(+) + CoA + citrate  (cytoplasm)
   Genes: Q88FA4_PSEPK
   Rhea 16845, 16846; KEGG R00351; MetaNetX MNXR96920

29. RCB2584A5, EC 4.2.1.3
   citrate <=> H2O + cis-aconitate  (cytoplasm)
   Genes: Q88KF1_PSEPK or Q88L24_PSEPK
   Rhea 10228, 10229; KEGG R01325; MetaNetX MNXR95386

30. R79C39036, EC 4.2.1.3
   H2O + cis-aconitate <=> isocitrate  (cytoplasm)
   Genes: Q88KF1_PSEPK or Q88L24_PSEPK
   Rhea 22144, 22145; KEGG R01900; MetaNetX MNXR95387

31. RA43CA1FF, EC 1.1.1.42
   CO2 + 2-oxoglutarate + NADPH <=> NADP(+) + isocitrate  (cytoplasm)
   Genes: Q88FS1_PSEPK or Q88FS2_PSEPK
   Rhea 19629, 19630; KEGG R00267; MetaNetX MNXR100781

32. R543D9FD7, EC 1.5.1.5
   (6R)-5,10-methylenetetrahydrofolate + NADP(+) <=> 5,10-methenyltetrahydrofolate + NADPH  (cytoplasm)
   Genes: FOLD1_PSEPK or FOLD2_PSEPK
   Rhea 22812, 22813; KEGG R01220; MetaNetX MNXR101749

33. R96290CDA, EC 1.5.1.15, 3.5.4.9
   H(+) + (6S)-10-formyltetrahydrofolate <=> H2O + 5,10-methenyltetrahydrofolate  (cytoplasm)
   Genes: FOLD1_PSEPK or FOLD2_PSEPK
   Rhea 23700, 23701; KEGG R01655; MetaNetX MNXR101748

34. R6EF38510, EC 1.2.1.16, 1.2.1.79
   succinate semialdehyde + H2O + NADP(+) <=> 2 H(+) + succinate + NADPH  (cytoplasm)
   Genes: DAVD_PSEPK
   Rhea 13213, 13214; KEGG R00714; MetaNetX MNXR104541

35. RA3DDFF9E, EC 6.2.1.5
   CoA + succinate + ATP <=> ADP + phosphate + succinyl-CoA  (cytoplasm)
   Genes: Q88FB3_PSEPK and SUCC_PSEPK
   Rhea 17661, 17662; KEGG R00405; MetaNetX MNXR104635

36. RFFDD1B42, EC 2.3.1.117
   H2O + (S)-2,3,4,5-tetrahydrodipicolinate + succinyl-CoA => CoA + L-2-succinylamino-6-oxopimelate  (cytoplasm)
   Genes: DAPD_PSEPK
   Rhea 17325, 17326; KEGG R04365; MetaNetX MNXR104806

37. R3AA50A02, EC 2.6.1.17
   N-succinyl-LL-2,6-diaminopimelate + 2-oxoglutarate <=> L-2-succinylamino-6-oxopimelate + L-glutamate  (cytoplasm)
   Genes: Q88MI3_PSEPK
   Rhea 11960, 11961; KEGG R04475; MetaNetX MNXR104301

38. R1BC7F65A, EC 2.6.1.76
   2-oxoglutarate + L-2,4-diaminobutanoate <=> L-aspartate 4-semialdehyde + L-glutamate  (cytoplasm)
   Genes: Q88F75_PSEPK or Q88J49_PSEPK
   Rhea 11160, 11161; KEGG R06977; MetaNetX MNXR97074

39. R9A20F05E, EC 1.1.1.3
   H(+) + NADH + L-aspartate 4-semialdehyde <=> L-homoserine + NAD(+)  (cytoplasm)
   Genes: Q88MU8_PSEPK
   Rhea 15757, 15758; KEGG R01773; MetaNetX MNXR100735

40. RE3CAD578, EC 2.7.1.39
   ATP + L-homoserine => H(+) + O-phosphonato-L-homoserine(2-) + ADP  (cytoplasm)
   Genes: Q88RK8_PSEPK
   Rhea 13985, 13986; KEGG R01771; MetaNetX MNXR100737

41. RF3AD9ECA, EC 4.2.3.1
   O-phosphonato-L-homoserine(2-) + H2O => L-threonine + phosphate  (cytoplasm)
   Genes: Q88MU7_PSEPK
   Rhea 10840, 10841; KEGG R01466; MetaNetX MNXR104846

42. R1E93863E, EC 4.1.2.48, 4.1.2.5
   L-threonine <=> glycine + acetaldehyde  (cytoplasm)
   Genes: Q88R13_PSEPK
   Rhea 19625, 19626; KEGG R00751; MetaNetX MNXR104833

43. R33AD4AE6, EC 2.1.2.1
   (6R)-5,10-methylenetetrahydrofolate + H2O + glycine <=> L-serine + (6S)-5,6,7,8-tetrahydrofolate  (cytoplasm)
   Genes: GLYA1_PSEPK or GLYA2_PSEPK
   Rhea 15481, 15482; KEGG R00945; MetaNetX MNXR100142

44. R65796506_1, EC 1.2.1.3, 1.2.1.5
   H2O + acetaldehyde + NAD(+) => 2 H(+) + NADH + acetate  (cytoplasm)
   Genes: Q88CC3_PSEPK or Q88H97_PSEPK or Q88JF5_PSEPK or Q88JG9_PSEPK or Q88JR0_PSEPK or Q88QE9_PSEPK
   Rhea 25294, 25295; KEGG R00710; MetaNetX MNXR95749

45. R65796506_2, EC 1.2.1.3, 1.2.1.5
   2 H(+) + NADH + acetate <=> H2O + acetaldehyde + NAD(+)  (cytoplasm)
   Genes: Q88QE9_PSEPK
   Rhea 25294, 25295; KEGG R00710; MetaNetX MNXR95749

46. R7440BED0, EC 1.1.1.1, 1.1.1.71
   H(+) + NADH + acetaldehyde => ethanol + NAD(+)  (cytoplasm)
   Genes: Q88G86_PSEPK
   Rhea 25290, 25291; KEGG R00754; MetaNetX MNXR95725

47. R576FBE11, EC 1.3.1.67
   (1R,6S)-1,6-dihydroxy-4-methylcyclohexa-2,4-diene-1-carboxylate + NAD(+) => NADH + CO2 + 4-methylcatechol  (cytoplasm)
   Genes: pWW0_099
   Rhea 24228, 24229; KEGG R05292; MetaNetX MNXR97355

48. RA5D476C6, EC 1.13.11.2
   O2 + 4-methylcatechol => H(+) + 2-hydroxy-5-methyl-cis,cis-muconic semialdehyde  (cytoplasm)
   Genes: pWW0_097
   KEGG R05295; MetaNetX MNXR95032

49. R6E88E032, EC 3.7.1.9
   H2O + 2-hydroxy-5-methyl-cis,cis-muconic semialdehyde => H(+) + 2-Hydroxy-cis-hex-2,4-dienoate + formate  (cytoplasm)
   Genes: pWW0_095
   KEGG R05865; MetaNetX MNXR138520

50. R7F7137EA, EC 4.2.1.132, 4.2.1.80
   2-Hydroxy-cis-hex-2,4-dienoate + H2O => 4-hydroxy-2-oxohexanoate  (cytoplasm)
   Genes: pWW0_094
   KEGG R05864; MetaNetX MNXR138673

51. RFE0DE465, EC 4.1.2.n4, 4.1.3.39, 4.1.3.43
   4-hydroxy-2-oxohexanoate => pyruvate + 1-propanal  (cytoplasm)
   Genes: pWW0_092
   KEGG R05298; MetaNetX MNXR100680

52. R269FD9C3, EC 2.7.9.2
   H2O + pyruvate + ATP => 2 H(+) + AMP + phosphoenolpyruvate + phosphate  (cytoplasm)
   Genes: Q88L53_PSEPK
   Rhea 11364, 11365; KEGG R00199; MetaNetX MNXR103140

53. RC978DBA, EC 2.7.1.40
   H(+) + ADP + phosphoenolpyruvate => pyruvate + ATP  (cytoplasm)
   Genes: Q88EZ9_PSEPK or Q88N54_PSEPK
   Rhea 18157, 18158; KEGG R00200; MetaNetX MNXR103371

54. R726C5D38, EC 6.4.1.1
   pyruvate + ATP + hydrogencarbonate => H(+) + oxaloacetate + ADP + phosphate  (cytoplasm)
   Genes: Q88C36_PSEPK
   Rhea 20844, 20845; KEGG R00344; MetaNetX MNXR102391

55. R57BBA729, EC 2.6.1.1
   2-oxoglutarate + L-aspartate <=> oxaloacetate + L-glutamate  (cytoplasm)
   Genes: Q88GK0_PSEPK
   Rhea 21824, 21825; KEGG R00355; MetaNetX MNXR96079

56. R2A514FF5, EC 6.3.1.2
   NH4(+) + ATP + L-glutamate => H(+) + L-glutamine + ADP + phosphate  (cytoplasm)
   Genes: Q88CY3_PSEPK
   Rhea 16169, 16170; KEGG R00253; MetaNetX MNXR100024

57. R83ED5B3, EC 1.4.1.13
   H(+) + 2-oxoglutarate + L-glutamine + NADPH => NADP(+) + 2 L-glutamate  (cytoplasm)
   Genes: Q88CV4_PSEPK and Q88CV5_PSEPK
   Rhea 15501, 15502; KEGG R00114; MetaNetX MNXR100291

58. RD7AE4A96, EC 1.1.1.363, 1.1.1.49
   NADP(+) + beta-D-glucose 6-phosphate => H(+) + 6-phospho-D-glucono-1,5-lactone + NADPH  (cytoplasm)
   Genes: Q88P31_PSEPK
   KEGG R02736; MetaNetX MNXR99903

59. R3BABACC5, EC 3.1.1.31
   H2O + 6-phospho-D-glucono-1,5-lactone => H(+) + 6-phospho-D-gluconate  (cytoplasm)
   Genes: Q88P30_PSEPK
   Rhea 12556, 12557; KEGG R02035; MetaNetX MNXR102539

60. R2AC56194, EC 4.2.1.12
   6-phospho-D-gluconate => H2O + 2-dehydro-3-deoxy-6-phospho-D-gluconate  (cytoplasm)
   Genes: Q88P43_PSEPK
   Rhea 17277, 17278; KEGG R02036; MetaNetX MNXR97898

61. R6BE75EA, EC 4.1.2.14, 4.1.2.55
   2-dehydro-3-deoxy-6-phospho-D-gluconate => pyruvate + D-glyceraldehyde 3-phosphate  (cytoplasm)
   Genes: Q88P29_PSEPK
   Rhea 17089, 17090; KEGG R05605; MetaNetX MNXR97897

62. R98D4EF19, EC 2.6.1.2
   2-oxoglutarate + L-alanine <=> pyruvate + L-glutamate  (cytoplasm)
   Rhea 19453, 19454; KEGG R00258; MetaNetX MNXR95698

63. R835EDBFE, EC 2.6.1.19
   succinate semialdehyde + L-glutamate <=> 4-aminobutanoate + 2-oxoglutarate  (cytoplasm)
   Genes: DAVT_PSEPK or Q88FI7_PSEPK
   Rhea 23352, 23353; KEGG R01648; MetaNetX MNXR95186

64. RB032AF38, EC 2.6.1.52
   2-oxoglutarate + O-phospho-L-serine <=> 3-phosphonooxypyruvate + L-glutamate  (cytoplasm)
   Genes: SERC_PSEPK
   Rhea 14329, 14330; KEGG R04173; MetaNetX MNXR103225

65. RD7E92D69, EC 1.1.1.95
   3-phospho-D-glycerate + NAD(+) <=> H(+) + NADH + 3-phosphonooxypyruvate  (cytoplasm)
   Genes: Q88CM5_PSEPK
   Rhea 12641, 12642; KEGG R01513; MetaNetX MNXR102527

66. RAC97DA3F, EC 4.1.1.15
   H(+) + L-glutamate => CO2 + 4-aminobutanoate  (cytoplasm)
   Genes: SPEA_PSEPK
   Rhea 17785, 17786; KEGG R00261; MetaNetX MNXR95942

67. R95BAE1CE, EC 1.2.1.12, 1.2.1.59
   H(+) + NADH + 3-phospho-D-glyceroyl phosphate <=> D-glyceraldehyde 3-phosphate + NAD(+) + phosphate  (cytoplasm)
   Genes: Q88P44_PSEPK
   Rhea 10300, 10301; KEGG R01061; MetaNetX MNXR100040

68. R9FED80B1, EC 5.3.1.1
   D-glyceraldehyde 3-phosphate <=> dihydroxyacetone phosphate  (cytoplasm)
   Genes: TPIS_PSEPK
   Rhea 18585, 18586; KEGG R01015; MetaNetX MNXR104918

69. RAFECFB27, EC 4.1.2.13
   D-fructose 1,6-bisphosphate <=> D-glyceraldehyde 3-phosphate + dihydroxyacetone phosphate  (cytoplasm)
   Genes: Q88D67_PSEPK
   Rhea 14729, 14730; KEGG R01068; MetaNetX MNXR99459

70. R5B628301, EC 1.1.1.26, 1.1.1.29, 1.1.1.81
   D-glycerate + NAD(+) <=> H(+) + NADH + 3-hydroxypyruvate  (cytoplasm)
   Genes: Q88PT6_PSEPK
   Rhea 17905, 17906; KEGG R01388; MetaNetX MNXR100325

71. R66FEE826, EC 1.1.1.21, 1.1.1.90
   4-methylbenzyl alcohol + NAD(+) => H(+) + NADH + p-tolualdehyde  (cytoplasm)
   Genes: pWW0_128
   KEGG R05282; MetaNetX MNXR95030

72. R841CD691, EC 1.1.1.38, 1.1.1.39
   NAD(+) + (S)-malate => NADH + CO2 + pyruvate  (cytoplasm)
   Genes: Q88CU5_PSEPK
   Rhea 12653, 12654; KEGG R00214; MetaNetX MNXR101446

73. RBD5405E2, EC 1.2.1.28, 1.2.1.64
   H2O + 4-hydroxybenzaldehyde + NAD(+) => 2 H(+) + NADH + 4-hydroxybenzoate  (cytoplasm)
   Genes: Q88HJ9_PSEPK
   Rhea 20305, 20306; KEGG R01293; MetaNetX MNXR105209

74. R4F62645C, EC 1.14.13.2, 1.14.13.33
   H(+) + 4-hydroxybenzoate + O2 + NADPH => H2O + 3,4-dihydroxybenzoate + NADP(+)  (cytoplasm)
   Genes: Q88H28_PSEPK
   Rhea 19477, 19478; KEGG R01298; MetaNetX MNXR95009

75. RDF69E6AA, EC 1.1.1.43
   H(+) + 6-phospho-2-dehydro-D-gluconate + NADPH <=> 6-phospho-D-gluconate + NADP(+)  (cytoplasm)
   Genes: Q88HI1_PSEPK
   Rhea 16817, 16818; KEGG R02034; MetaNetX MNXR102540

76. RE3198A0B, EC 1.1.1.351, 1.1.1.44
   6-phospho-D-gluconate + NADP(+) => CO2 + D-ribulose 5-phosphate + NADPH  (cytoplasm)
   Genes: Q88FP6_PSEPK
   Rhea 10116, 10117; KEGG R01528; MetaNetX MNXR100389

77. R243773E7, EC 5.1.3.1
   D-ribulose 5-phosphate <=> D-xylulose 5-phosphate  (cytoplasm)
   Genes: Q88QS3_PSEPK
   Rhea 13677, 13678; KEGG R01529; MetaNetX MNXR104083

78. RC611900, EC 1.3.1.-
   NAD(+) + 1,6-dihydroxy-5-methylcyclohexa-2,4-dienecarboxylate => NADH + 3-methylcatechol + CO2  (cytoplasm)
   Genes: pWW0_099
   KEGG R05309; MetaNetX MNXR97354

79. R4763B165, EC 1.13.11.-, 1.13.11.2, 1.13.11.39
   3-methylcatechol + O2 => H(+) + 2-Hydroxy-6-keto-2,4-heptadienoate  (cytoplasm)
   Genes: pWW0_097
   KEGG R04089; MetaNetX MNXR94919

80. RC632F7CC, EC 1.17.1.4
   xanthine + H2O + NAD(+) => H(+) + NADH + urate  (cytoplasm)
   Genes: Q88F20_PSEPK and Q88F21_PSEPK
   Rhea 16669, 16670; KEGG R02103; MetaNetX MNXR105225

81. RD4B4034D, EC 1.2.1.32, 1.2.1.85
   H2O + 2-hydroxy-5-methyl-cis,cis-muconic semialdehyde + NAD(+) => 2 H(+) + NADH + 2-hydroxy-5-methyl-cis,cis-muconic acid  (cytoplasm)
   Genes: pWW0_096
   KEGG R05353; MetaNetX MNXR100670

82. R26A76961, EC 5.3.2.6
   2-Oxo-5-methyl-cis-muconate <=> 2-hydroxy-5-methyl-cis,cis-muconic acid  (cytoplasm)
   Genes: pWW0_090
   KEGG R05389; MetaNetX MNXR95048

83. RD4C00AA8, EC 1.2.1.21
   H2O + glycolaldehyde + NAD(+) => 2 H(+) + NADH + glycolate  (cytoplasm)
   Rhea 20001, 20002; KEGG R01333; MetaNetX MNXR100060

84. R72045B55, EC 1.1.3.15
   glycolate + O2 => H2O2 + glyoxylate  (cytoplasm)
   Genes: Q88GH6_PSEPK and Q88GH7_PSEPK and Q88GH8_PSEPK
   Rhea 25311, 25312; KEGG R00475; MetaNetX MNXR100338

85. RDE884053, EC 1.1.1.35
   (3S)-hydroxybutanoyl-CoA + NAD(+) => H(+) + NADH + acetoacetyl-CoA  (cytoplasm)
   Genes: FADB_PSEPK or Q88KS5_PSEPK
   Rhea 30799, 30800; KEGG R01975; MetaNetX MNXR100541

86. R43732CB3_1, EC 2.3.1.9
   CoA + acetoacetyl-CoA => 2 acetyl-CoA  (cytoplasm)
   Genes: FADA_PSEPK or Q88KS4_PSEPK
   Rhea 21036, 21037; KEGG R00238; MetaNetX MNXR95194

87. RF6B79438, EC 1.2.1.2
   formate + NAD(+) => NADH + CO2  (cytoplasm)
   Genes: (FDHE_PSEPK and Q88QK0_PSEPK and Q88QK1_PSEPK) or (Q88KV3_PSEPK and Q88KV4_PSEPK and Q88KV5_PSEPK and Q88KV6_PSEPK)
   Rhea 15985, 15986; KEGG R00519; MetaNetX MNXR99475

88. RD3DAA704, EC 4.2.1.11
   2-phospho-D-glycerate <=> H2O + phosphoenolpyruvate  (cytoplasm)
   Genes: ENO_PSEPK
   Rhea 10164, 10165; KEGG R00658; MetaNetX MNXR97932

89. RE9BEE912, EC 4.1.1.31
   CO2 + H2O + phosphoenolpyruvate => H(+) + oxaloacetate + phosphate  (cytoplasm)
   Genes: CAPP_PSEPK
   Rhea 23072, 23073; KEGG R00345; MetaNetX MNXR103096

90. RC196FD81, EC 4.1.3.1
   isocitrate => succinate + glyoxylate  (cytoplasm)
   Genes: Q88FI0_PSEPK
   Rhea 13245, 13246; KEGG R00479; MetaNetX MNXR100789

91. RED78552D, EC 4.2.1.2
   H2O + fumarate <=> (S)-malate  (cytoplasm)
   Genes: FUMC_PSEPK or Q88PA6_PSEPK or Q88PF3_PSEPK
   Rhea 12460, 12461; KEGG R01082; MetaNetX MNXR99705

92. R1C7AD678, EC 2.7.1.13
   ATP + 2-dehydro-D-gluconate => H(+) + 6-phospho-2-dehydro-D-gluconate + ADP  (cytoplasm)
   Genes: Q88HH9_PSEPK
   Rhea 10788, 10789; KEGG R02658; MetaNetX MNXR94789

93. R1F73F81, EC 2.7.2.4
   ATP + L-aspartate => 4-phospho-L-aspartate + ADP  (cytoplasm)
   Genes: AK_PSEPK
   Rhea 23776, 23777; KEGG R00480; MetaNetX MNXR96085

94. RBA7B9632, EC 1.2.1.11
   H(+) + 4-phospho-L-aspartate + NADPH => L-aspartate 4-semialdehyde + NADP(+) + phosphate  (cytoplasm)
   Genes: Q88LE4_PSEPK
   Rhea 24284, 24285; KEGG R02291; MetaNetX MNXR96039

95. R229F3CB3, EC 4.1.1.77
   H(+) + 2-Oxo-5-methyl-cis-muconate => CO2 + 2-Hydroxy-cis-hex-2,4-dienoate  (cytoplasm)
   Genes: pWW0_091
   KEGG R05374; MetaNetX MNXR137953

96. R350A65C9, EC 1.14.13.-
   H(+) + NADH + m-xylene + O2 => H2O + 3-methylbenzyl alcohol + NAD(+)  (cytoplasm)
   Genes: pWW0_129 and pWW0_130
   KEGG R05443; MetaNetX MNXR101768

97. R42400B98, EC 1.3.3.6, 1.3.8.1, 1.3.8.7, 1.3.99.-, 1.3.99.3
   H(+) + butanoyl-CoA + FAD <=> (2E)-butenoyl-CoA + FADH2  (cytoplasm)
   Genes: Q88KS3_PSEPK or Q88LN6_PSEPK
   Rhea 24004, 24005; KEGG R01175; MetaNetX MNXR95302

98. R2460D271, EC 4.2.1.150, 4.2.1.17, 4.2.1.55
   H2O + (2E)-butenoyl-CoA <=> (3S)-hydroxybutanoyl-CoA  (cytoplasm)
   Genes: FADB_PSEPK or Q88KS2_PSEPK
   Rhea 26558, 26559; KEGG R03026; MetaNetX MNXR97883

99. R42F7A6B0, EC 6.2.1.30
   diphosphate + AMP + phenylacetyl-CoA <=> CoA + ATP + phenylacetate  (cytoplasm)
   Genes: Q88HS4_PSEPK
   Rhea 20956, 20957; KEGG R02539; MetaNetX MNXR102315

100. R435A649E, EC 5.4.2.1, 5.4.2.11, 5.4.2.12
   3-phospho-D-glycerate <=> 2-phospho-D-glycerate  (cytoplasm)
   Genes: GPMI_PSEPK
   Rhea 15901, 15902; KEGG R01518; MetaNetX MNXR102547

101. R49A140F5, EC 3.5.1.18
   N-succinyl-LL-2,6-diaminopimelate + H2O => succinate + LL-2,6-diaminopimelate  (cytoplasm)
   Genes: DAPE_PSEPK
   Rhea 22608, 22609; KEGG R02734; MetaNetX MNXR104300

102. R7177CB18, EC 5.1.1.7
   meso-2,6-diaminopimelate <=> LL-2,6-diaminopimelate  (cytoplasm)
   Genes: DAPF_PSEPK or Q88GD4_PSEPK
   Rhea 15393, 15394; KEGG R02735; MetaNetX MNXR97143

103. R5CD85618, EC 1.8.1.2
   4 H(+) + sulfite + 3 NADPH => 3 H2O + 3 NADP(+) + hydrogen sulfide  (cytoplasm)
   Genes: Q88KB9_PSEPK and Q88PJ0_PSEPK
   Rhea 13801, 13802; KEGG R00858; MetaNetX MNXR104650

104. RA0B9C5E6, EC 2.5.1.47, 2.5.1.65
   O-acetyl-L-serine + hydrogen sulfide => acetate + L-cysteine  (cytoplasm)
   Genes: Q88E95_PSEPK or Q88MC0_PSEPK
   Rhea 14829, 14830; KEGG R00897; MetaNetX MNXR97007

105. R5D0422A3, EC 1.5.1.20
   H(+) + (6R)-5,10-methylenetetrahydrofolate + NADPH => (6S)-5-methyl-5,6,7,8-tetrahydrofolate + NADP(+)  (cytoplasm)
   Genes: Q88D51_PSEPK
   Rhea 19817, 19818; KEGG R01224; MetaNetX MNXR101752

106. R719F61A0, EC 1.14.13.-
   H(+) + NADH + p-xylene + O2 => H2O + 4-methylbenzyl alcohol + NAD(+)  (cytoplasm)
   Genes: pWW0_129 and pWW0_130
   KEGG R05288; MetaNetX MNXR103354

107. R828D8BD6, EC 1.7.1.15, 1.7.1.4
   5 H(+) + 3 NADH + nitrite => NH4(+) + 2 H2O + 3 NAD(+)  (cytoplasm)
   Genes: Q88M68_PSEPK and Q88M69_PSEPK
   Rhea 24628, 24629; KEGG R00787; MetaNetX MNXR102062

108. R1D273CBA, EC 2.7.2.2
   CO2 + NH4(+) + ATP <=> 2 H(+) + carbamoyl phosphate + ADP  (cytoplasm)
   Genes: Q88P54_PSEPK
   Rhea 10152, 10153; KEGG R00150; MetaNetX MNXR96482

109. RB15B2B28, EC 1.14.12.-, 1.14.12.10
   H(+) + NADH + p-toluate + O2 => (1R,6S)-1,6-dihydroxy-4-methylcyclohexa-2,4-diene-1-carboxylate + NAD(+)  (cytoplasm)
   Genes: pWW0_100 and pWW0_101 and pWW0_102
   KEGG R05290; MetaNetX MNXR103333

110. RB17E351B, EC 2.7.1.12
   ATP + D-gluconate => H(+) + 6-phospho-D-gluconate + ADP  (cytoplasm)
   Genes: Q88HE4_PSEPK
   Rhea 19433, 19434; KEGG R01737; MetaNetX MNXR100390

111. RB4DA9896, EC 3.5.1.5
   2 H(+) + urea + H2O => CO2 + 2 NH4(+)  (cytoplasm)
   Genes: URE1_PSEPK and URE2_PSEPK and URE3_PSEPK
   Rhea 20557, 20558; KEGG R00131; MetaNetX MNXR105153

112. RB74BCE1A, EC 2.7.7.4
   H(+) + ATP + sulfate => diphosphate + adenosine 5'-phosphosulfate  (cytoplasm)
   Genes: CYSD_PSEPK and Q88NA8_PSEPK
   Rhea 18133, 18134; KEGG R00529; MetaNetX MNXR104240

113. RD5D4BE96, EC 3.1.3.3
   H2O + O-phospho-L-serine => L-serine + phosphate  (cytoplasm)
   Genes: Q88DB8_PSEPK
   Rhea 21208, 21209; KEGG R00582; MetaNetX MNXR103260

114. RD7925F25, EC 1.14.12.-, 1.14.12.10
   H(+) + NADH + O2 + m-toluic acid => NAD(+) + 1,6-dihydroxy-5-methylcyclohexa-2,4-dienecarboxylate  (cytoplasm)
   Genes: pWW0_100 and pWW0_101 and pWW0_102
   KEGG R05665; MetaNetX MNXR101758

115. RD7F35508, EC 4.1.2.n4, 4.1.3.39
   4-hydroxy-2-oxopentanoate => pyruvate + acetaldehyde  (cytoplasm)
   Genes: pWW0_092
   KEGG R00750; MetaNetX MNXR100679

116. RF617B30E, EC 4.1.1.20
   H(+) + meso-2,6-diaminopimelate => CO2 + L-lysine  (cytoplasm)
   Genes: Q88CF4_PSEPK or Q88L58_PSEPK
   Rhea 15101, 15102; KEGG R00451; MetaNetX MNXR97141

117. RFBFD2C92, EC 1.13.11.5
   homogentisate + O2 => H(+) + 4-maleylacetoacetate  (cytoplasm)
   Genes: HGD_PSEPK
   Rhea 15449, 15450; KEGG R02519; MetaNetX MNXR100628

118. R4D1DE9FC, EC 5.2.1.2
   4-maleylacetoacetate => 4-fumarylacetoacetate  (cytoplasm)
   Genes: Q88E49_PSEPK
   Rhea 14817, 14818; KEGG R03181; MetaNetX MNXR101325

119. R7DA141D0, EC 3.7.1.2
   H2O + 4-fumarylacetoacetate => H(+) + acetoacetate + fumarate  (cytoplasm)
   Genes: Q88E48_PSEPK
   Rhea 10244, 10245; KEGG R01364; MetaNetX MNXR99706

120. R29E43110, EC 5.2.1.1
   maleate <=> fumarate  (cytoplasm)
   Rhea 13169, 13170; KEGG R01087; MetaNetX MNXR101342

121. RFDE90BF1, EC 2.7.2.3
   3-phospho-D-glycerate + ATP <=> 3-phospho-D-glyceroyl phosphate + ADP  (cytoplasm)
   Genes: PGK_PSEPK
   Rhea 14801, 14802; KEGG R01512; MetaNetX MNXR102538

122. RFE8EF7E1, EC 1.14.13.114
   2 H(+) + NADH + O2 + 6-hydroxynicotinate => CO2 + H2O + NAD(+) + 2,5-dihydroxypyridine  (cytoplasm)
   Rhea 27333, 27334; KEGG R08764; MetaNetX MNXR95097

123. R44F95782, EC 1.13.11.9
   O2 + 2,5-dihydroxypyridine => H(+) + N-formylmaleamate  (cytoplasm)
   Rhea 27522, 27523; KEGG R09125; MetaNetX MNXR103381

124. R40DD39C0, EC 3.5.1.106
   H2O + N-formylmaleamate => H(+) + formate + maleamate  (cytoplasm)
   Rhea 30843, 30844; KEGG R09126; MetaNetX MNXR101944

125. R485A5F40, EC 3.5.1.107
   H2O + maleamate => maleate + NH4(+)  (cytoplasm)
   Rhea 27385, 27386; KEGG R03540; MetaNetX MNXR101345